dZTP biosynthesis in an organism or community that the file does not name
Subsystem of filtered-Reactions.tbl (DriesClose/Validation-PaRMMoSaHN), a genome-scale metabolic model of an organism or community that the file does not name. It holds 17 reactions and 2 genes.

- H2O + NAD => 2 H+ + AMP + Nicotinamide ribonucleotide in the cytosol. NAD+ phosphohydrolase (EC 3.6.1.23, 3.6.1.9, 3.6.1.19), encoded by OCPOBL_10975 or OCPOBL_10980.
- H2O + FAD => 2 H+ + AMP + FMN in the cytosol. FAD nucleotidohydrolase (EC 3.6.1.23, 3.6.1.9, 3.6.1.19), encoded by OCPOBL_10975 or OCPOBL_10980.
- H2O + UDP-glucose => 2 H+ + UMP + Glucose-1-phosphate in the cytosol. UDP-glucose glucophosphohydrolase (EC 3.6.1.23, 3.6.1.9, 3.6.1.19), encoded by OCPOBL_10975 or OCPOBL_10980.
- H2O + GTP => 2 H+ + PPi + GMP in the cytosol. GTP diphosphohydrolase (diphosphate-forming) (EC 3.6.1.23, 3.6.1.9, 3.6.1.19), encoded by OCPOBL_10975 or OCPOBL_10980.
- H2O + 3-phosphoadenylylsulfate => 2 H+ + Adenosine 3-5-bisphosphate + Sulfate in the cytosol. 3'-phosphoadenylyl-sulfate sulfohydrolase (EC 3.6.1.23, 3.6.1.9, 3.6.1.19), encoded by OCPOBL_10975 or OCPOBL_10980.
- H2O + UTP => 2 H+ + PPi + UMP in the cytosol. Uridine triphosphate pyrophosphohydrolase (EC 3.6.1.23, 3.6.1.9, 3.6.1.19), encoded by OCPOBL_10975 or OCPOBL_10980.
- H2O + ITP => 2 H+ + PPi + IMP in the cytosol. Inosine 5'-triphosphate pyrophosphohydrolase (EC 3.6.1.23, 3.6.1.9, 3.6.1.19), encoded by OCPOBL_10975 or OCPOBL_10980.
- Adenylosuccinate <=> AMP + Fumarate in the cytosol. N6-(1,2-dicarboxyethyl)AMP AMP-lyase (fumarate-forming) (EC 4.3.2.2), no gene assigned.
- SAICAR <=> H+ + Fumarate + AICAR in the cytosol. 1-(5'-Phosphoribosyl)-5-amino-4-(N-succinocarboxamide)-imidazole AMP-lyase (EC 4.3.2.2), no gene assigned.
- H2O + dGTP => 2 H+ + PPi + dGMP in the cytosol. 2'-Deoxyguanosine 5'-triphosphate diphosphohydrolase (EC 3.6.1.23, 3.6.1.9, 3.6.1.19), encoded by OCPOBL_10975 or OCPOBL_10980.
- H2O + dUTP => 2 H+ + PPi + dUMP in the cytosol. dUTP nucleotidohydrolase (EC 3.6.1.23, 3.6.1.9, 3.6.1.19), encoded by OCPOBL_10975 or OCPOBL_10980.
- H2O + XTP => 2 H+ + PPi + XMP in the cytosol. XTP pyrophosphohydrolase (EC 3.6.1.23, 3.6.1.9, 3.6.1.19), encoded by OCPOBL_10975 or OCPOBL_10980.
- H2O + Deamido-NAD => 2 H+ + AMP + Nicotinate ribonucleotide in the cytosol. Deamino-NAD+ nucleotidohydrolase (EC 3.6.1.23, 3.6.1.9, 3.6.1.19), encoded by OCPOBL_10975 or OCPOBL_10980.
- H2O + Dephospho-CoA => 2 H+ + AMP + Phosphopantetheine in the cytosol. Dephospho-CoA nucleotidohydrolase (EC 3.6.1.23, 3.6.1.9, 3.6.1.19), encoded by OCPOBL_10975 or OCPOBL_10980.
- H2O + dITP => 2 H+ + PPi + dIMP in the cytosol. 2'-Deoxyinosine-5'-triphosphate pyrophosphohydrolase (EC 3.6.1.23, 3.6.1.9, 3.6.1.19), encoded by OCPOBL_10975 or OCPOBL_10980.
- H2O + Dinucleotide => 2 Mononucleotide in the cytosol. Dinucleotide nucleotidohydrolase (EC 3.6.1.23, 3.6.1.9, 3.6.1.19), encoded by OCPOBL_10975 or OCPOBL_10980.
- H2O + 6-Thioinosine-5'-triphosphate => H+ + PPi + 6-Thioinosine 5'-monophosphate in the cytosol. inosine triphosphate pyrophosphatase (EC 3.6.1.23, 3.6.1.9, 3.6.1.19), encoded by OCPOBL_10975 or OCPOBL_10980.

Genes: OCPOBL_10975, OCPOBL_10980